A KEGG organism pathway
Organism: Acetobacter pasteurianus IFO 3283-26 (Prokaryotes > Bacteria > Alphaproteobacteria > Acetobacter)
The steps and any description are KEGG's general ones. This genome's genes are matched to them by orthology.
Only part of this genome's gene assignments is listed here. (part 1 of 2)

[Reaction sequence 1]
1. Cob(II)yrinate a,c diamide => Adenosyl cobyrinate a,c diamide. 2 ATP + 2 Cob(II)yrinate a,c diamide + [Reduced NADPH---hemoprotein reductase] <=> 2 Triphosphate + 2 Adenosyl cobyrinate a,c diamide + [Oxidized NADPH---hemoprotein reductase] (R12184, EC 2.5.1.17). Catalysed by cob(I)alamin adenosyltransferase: APA26_07140; cob(I)alamin adenosyltransferase: cobOP (APA26_22490).
2. Adenosyl cobyrinate a,c diamide => Adenosyl cobyrinate hexaamide. Adenosyl cobyrinate a,c diamide + 4 L-Glutamine + 4 ATP + 4 H2O <=> Adenosyl cobyrinate hexaamide + 4 L-Glutamate + 4 Orthophosphate + 4 ADP (R05225, EC 6.3.5.10). Catalysed by adenosylcobyric acid synthase: cobQ (APA26_22480).
3. Adenosyl cobyrinate hexaamide => Adenosyl cobinamide. ATP + Adenosyl cobyrinate hexaamide + (R)-1-Aminopropan-2-ol <=> ADP + Orthophosphate + Adenosyl cobinamide (R07302, EC 6.3.1.10). Catalysed by adenosylcobinamide-phosphate synthase: cobD_cbiB (APA26_22450).
4. Adenosyl cobinamide => Adenosyl cobinamide phosphate. Adenosyl cobinamide + ATP <=> Adenosyl cobinamide phosphate + ADP (R05221, EC 2.7.1.156). Catalysed by adenosylcobinamide kinase / adenosylcobinamide-phosphate guanylyltransferase: cobP (APA26_22420). Alternatively: Adenosyl cobinamide + GTP <=> Adenosyl cobinamide phosphate + GDP (R06558, EC 2.7.1.156). Catalysed by adenosylcobinamide kinase / adenosylcobinamide-phosphate guanylyltransferase: cobP.
* Alternative to steps 3-4: Adenosyl cobyrinate hexaamide => Adenosyl cobinamide phosphate. Adenosyl cobyrinate hexaamide + D-1-Aminopropan-2-ol O-phosphate + ATP <=> Adenosyl cobinamide phosphate + ADP + Orthophosphate (R06529, EC 6.3.1.10). Catalysed by adenosylcobinamide-phosphate synthase: cobD_cbiB.
5. Adenosyl cobinamide phosphate => Adenosine-GDP-cobinamide. Adenosyl cobinamide phosphate + GTP <=> Adenosine-GDP-cobinamide + Diphosphate (R05222, EC 2.7.7.62). Catalysed by adenosylcobinamide kinase / adenosylcobinamide-phosphate guanylyltransferase: cobP.
6. New starting compound: Dimethylbenzimidazole => N1-(5-Phospho-alpha-D-ribosyl)-5,6-dimethylbenzimidazole. Nicotinate D-ribonucleotide + Dimethylbenzimidazole <=> Nicotinate + N1-(5-Phospho-alpha-D-ribosyl)-5,6-dimethylbenzimidazole + H+ (R04148, EC 2.4.2.21). Catalysed by nicotinate-nucleotide--dimethylbenzimidazole phosphoribosyltransferase: APA26_22430.
7. N1-(5-Phospho-alpha-D-ribosyl)-5,6-dimethylbenzimidazole => alpha-Ribazole. N1-(5-Phospho-alpha-D-ribosyl)-5,6-dimethylbenzimidazole + H2O <=> alpha-Ribazole + Orthophosphate (R04594, EC 3.1.3.73). Catalysed by alpha-ribazole phosphatase: APA26_22500, APA26_25880.
8. Adenosine-GDP-cobinamide + alpha-Ribazole => Cobamide coenzyme. Cobamide coenzyme + GMP <=> Adenosine-GDP-cobinamide + alpha-Ribazole (R05223, EC 2.7.8.26). Catalysed by adenosylcobinamide-GDP ribazoletransferase: APA26_22440.

[Reaction sequence 2 (genes listed for only part of it)]
1. Malonyl-[acyl-carrier protein] => Malonyl-[acp] methyl ester. Reaction R09543.
2. Malonyl-[acp] methyl ester => 3-Ketoglutaryl-[acp] methyl ester. Malonyl-[acp] methyl ester + Malonyl-[acyl-carrier protein] <=> 3-Ketoglutaryl-[acp] methyl ester + CO2 + Acyl-carrier protein (R10115, EC 2.3.1.179). Catalysed by 3-oxoacyl-[acyl-carrier-protein] synthase II: APA26_11730.
3. 3-Ketoglutaryl-[acp] methyl ester => 3-Hydroxyglutaryl-[acp] methyl ester. 3-Ketoglutaryl-[acp] methyl ester + NADPH + H+ <=> 3-Hydroxyglutaryl-[acp] methyl ester + NADP+ (R10116, EC 1.1.1.100). Catalysed by 3-oxoacyl-[acyl-carrier protein] reductase: APA26_03300, APA26_05720, APA26_11750, APA26_22030, APA26_41590.
4. 3-Hydroxyglutaryl-[acp] methyl ester => Enoylglutaryl-[acp] methyl ester. 3-Hydroxyglutaryl-[acp] methyl ester <=> Enoylglutaryl-[acp] methyl ester + H2O (R10117, EC 4.2.1.59). Catalysed by 3-hydroxyacyl-[acyl-carrier-protein] dehydratase: fabZ (APA26_06590).
5. Enoylglutaryl-[acp] methyl ester => Glutaryl-[acp] methyl ester. Enoylglutaryl-[acp] methyl ester + NADPH + H+ <=> Glutaryl-[acp] methyl ester + NADP+ (R10118, EC 1.3.1.10). Catalysed by enoyl-[acyl-carrier protein] reductase I: APA26_11520.
6. Glutaryl-[acp] methyl ester => 3-Ketopimeloyl-[acp] methyl ester. Glutaryl-[acp] methyl ester + Malonyl-[acyl-carrier protein] <=> 3-Ketopimeloyl-[acp] methyl ester + CO2 + Acyl-carrier protein (R10119, EC 2.3.1.179). Catalysed by 3-oxoacyl-[acyl-carrier-protein] synthase II: APA26_11730.
7. 3-Ketopimeloyl-[acp] methyl ester => 3-Hydroxypimeloyl-[acp] methyl ester. 3-Ketopimeloyl-[acp] methyl ester + NADPH + H+ <=> 3-Hydroxypimeloyl-[acp] methyl ester + NADP+ (R10120, EC 1.1.1.100). Catalysed by 3-oxoacyl-[acyl-carrier protein] reductase: APA26_03300, APA26_05720, APA26_11750, APA26_22030, APA26_41590.
8. 3-Hydroxypimeloyl-[acp] methyl ester => Enoylpimeloyl-[acp] methyl ester. 3-Hydroxypimeloyl-[acp] methyl ester <=> Enoylpimeloyl-[acp] methyl ester + H2O (R10121, EC 4.2.1.59). Catalysed by 3-hydroxyacyl-[acyl-carrier-protein] dehydratase: fabZ.
9. Enoylpimeloyl-[acp] methyl ester => Pimeloyl-[acyl-carrier protein] methyl ester. Enoylpimeloyl-[acp] methyl ester + NADPH + H+ <=> Pimeloyl-[acyl-carrier protein] methyl ester + NADP+ (R10122, EC 1.3.1.10). Catalysed by enoyl-[acyl-carrier protein] reductase I: APA26_11520.
10. Pimeloyl-[acyl-carrier protein] methyl ester => Pimeloyl-[acyl-carrier protein]. Pimeloyl-[acyl-carrier protein] methyl ester + H2O <=> Pimeloyl-[acyl-carrier protein] + Methanol (R09725, EC 3.1.1.85). Catalysed by pimeloyl-[acyl-carrier protein] methyl ester esterase: APA26_10920.

[Reaction sequence 3]
1. UMP <=> UDP. ATP + UMP <=> ADP + UDP (R00158, EC 2.7.4.22). Catalysed by uridylate kinase: APA26_06500.
2. UDP <=> UTP. ATP + UDP <=> ADP + UTP (R00156, EC 2.7.4.6). Catalysed by nucleoside-diphosphate kinase: APA26_19610.
3. UTP => CTP. ATP + UTP + Ammonia <=> ADP + Orthophosphate + CTP (R00571, EC 6.3.4.2). Catalysed by CTP synthase: APA26_12270. Alternatively: ATP + UTP + L-Glutamine + H2O <=> ADP + Orthophosphate + CTP + L-Glutamate (R00573, EC 6.3.4.2). Catalysed by CTP synthase: APA26_12270.
4. CTP <=> CDP. ATP + CDP <=> ADP + CTP (R00570, EC 2.7.4.6). Catalysed by nucleoside-diphosphate kinase: APA26_19610.

[Reaction sequence 4]
1. Pantothenate => D-4'-Phosphopantothenate. ATP + Pantothenate <=> ADP + D-4'-Phosphopantothenate (R03018, EC 2.7.1.33). Catalysed by type III pantothenate kinase: baf (APA26_16290).
2. D-4'-Phosphopantothenate => (R)-4'-Phosphopantothenoyl-L-cysteine. CTP + D-4'-Phosphopantothenate + L-Cysteine <=> CMP + Diphosphate + (R)-4'-Phosphopantothenoyl-L-cysteine (R04231, EC 6.3.2.5). Catalysed by phosphopantothenoylcysteine decarboxylase / phosphopantothenate---cysteine ligase: APA26_12360.
3. (R)-4'-Phosphopantothenoyl-L-cysteine => Pantetheine 4'-phosphate. (R)-4'-Phosphopantothenoyl-L-cysteine <=> Pantetheine 4'-phosphate + CO2 (R03269, EC 4.1.1.36). Catalysed by phosphopantothenoylcysteine decarboxylase / phosphopantothenate---cysteine ligase: APA26_12360.
4. Pantetheine 4'-phosphate => Dephospho-CoA. ATP + Pantetheine 4'-phosphate <=> Diphosphate + Dephospho-CoA (R03035, EC 2.7.7.3). Catalysed by pantetheine-phosphate adenylyltransferase: APA26_24310.
5. Dephospho-CoA => CoA. ATP + Dephospho-CoA <=> ADP + CoA (R00130, EC 2.7.1.24). Catalysed by dephospho-CoA kinase: APA26_08700.

[Reaction sequence 5]
1. Pimeloyl-[acyl-carrier protein] => 8-Amino-7-oxononanoate. Pimeloyl-[acyl-carrier protein] + L-Alanine <=> 8-Amino-7-oxononanoate + Acyl-carrier protein + CO2 (R10124, EC 2.3.1.47). Catalysed by 8-amino-7-oxononanoate synthase: APA26_10910, APA26_16060.
2. New starting compound: Pimeloyl-CoA => 8-Amino-7-oxononanoate. Pimeloyl-CoA + L-Alanine <=> 8-Amino-7-oxononanoate + CoA + CO2 (R03210, EC 2.3.1.47). Catalysed by 8-amino-7-oxononanoate synthase: APA26_10910, APA26_16060.
3. 8-Amino-7-oxononanoate => 7,8-Diaminononanoate. S-Adenosyl-L-methionine + 8-Amino-7-oxononanoate <=> S-Adenosyl-4-methylthio-2-oxobutanoate + 7,8-Diaminononanoate (R03231, EC 2.6.1.62). Catalysed by adenosylmethionine---8-amino-7-oxononanoate aminotransferase: APA26_10900.
4. 7,8-Diaminononanoate => Dethiobiotin. ATP + 7,8-Diaminononanoate + CO2 <=> ADP + Orthophosphate + Dethiobiotin (R03182, EC 6.3.3.3). Catalysed by dethiobiotin synthetase: APA26_10930.
5. Dethiobiotin => Biotin. Dethiobiotin + Sulfur donor + 2 S-Adenosyl-L-methionine + 2 e- + 2 H+ <=> Biotin + 2 L-Methionine + 2 5'-Deoxyadenosine (R01078, EC 2.8.1.6). Catalysed by biotin synthase: APA26_11590.

[Reaction sequence 6]
1. GTP => (8S)-3',8-Cyclo-7,8-dihydroguanosine 5'-triphosphate. GTP + S-Adenosyl-L-methionine + Reduced acceptor <=> (8S)-3',8-Cyclo-7,8-dihydroguanosine 5'-triphosphate + 5'-Deoxyadenosine + L-Methionine + Acceptor (R09394, EC 4.1.99.22). Catalysed by GTP 3',8-cyclase: APA26_11190.
2. (8S)-3',8-Cyclo-7,8-dihydroguanosine 5'-triphosphate => Precursor Z. (8S)-3',8-Cyclo-7,8-dihydroguanosine 5'-triphosphate + H2O <=> Precursor Z + Diphosphate (R11372, EC 4.6.1.17). Catalysed by cyclic pyranopterin monophosphate synthase: moaC (APA26_12190).
3. Precursor Z => Molybdopterin. Precursor Z + 2 Thiocarboxy-[sulfur-carrier protein] <=> Molybdopterin + 2 Sulfur-carrier protein (R09395, EC 2.8.1.12). Catalysed by molybdopterin synthase catalytic subunit: MoeE (APA26_10890).
4. Molybdopterin => Adenylated molybdopterin. ATP + Molybdopterin <=> Diphosphate + Adenylated molybdopterin (R09726, EC 2.7.7.75). Catalysed by molybdopterin adenylyltransferase: APA26_18430.
5. Adenylated molybdopterin => Molybdoenzyme molybdenum cofactor. Adenylated molybdopterin + Molybdate <=> Molybdoenzyme molybdenum cofactor + AMP + H2O (R09735, EC 2.10.1.1). Catalysed by molybdopterin molybdotransferase: moeA (APA26_10950), moeA (APA26_14820).

[Reaction sequence 7]
1. IMP => N6-(1,2-Dicarboxyethyl)-AMP. GTP + IMP + L-Aspartate <=> GDP + Orthophosphate + N6-(1,2-Dicarboxyethyl)-AMP (R01135, EC 6.3.4.4). Catalysed by adenylosuccinate synthase: APA26_03160.
2. N6-(1,2-Dicarboxyethyl)-AMP => AMP. N6-(1,2-Dicarboxyethyl)-AMP <=> Fumarate + AMP (R01083, EC 4.3.2.2). Catalysed by adenylosuccinate lyase: APA26_12070.
3. AMP => ADP. ATP + AMP <=> 2 ADP (R00127, EC 2.7.4.3). Catalysed by adenylate kinase: APA26_09520.
4. ADP => ATP. ATP + NDP <=> ADP + Nucleoside triphosphate (R00331, EC 2.7.4.6). Catalysed by nucleoside-diphosphate kinase: APA26_19610.

[Reaction sequence 8]
1. Octanoyl-[acp] => [Lipoyl-carrier protein E2]-N6-octanoyl-L-lysine. Octanoyl-[acp] + Lipoyl-carrier protein E2 <=> [Lipoyl-carrier protein E2]-N6-octanoyl-L-lysine + Acyl-carrier protein (R12427, EC 2.3.1.181). Catalysed by lipoyl(octanoyl) transferase: APA26_11150.
2. [Lipoyl-carrier protein E2]-N6-octanoyl-L-lysine => Enzyme N6-(dihydrolipoyl)lysine. [Lipoyl-carrier protein E2]-N6-octanoyl-L-lysine + [Fe-S] cluster scaffold protein carrying a [4Fe-4S]2+ cluster + 2 S-Adenosyl-L-methionine + 2 Reduced [2Fe-2S] ferredoxin + 8 H+ <=> Enzyme N6-(dihydrolipoyl)lysine + [Fe-S] cluster scaffold protein + 2 Hydrogen sulfide + 4 Fe2+ + 2 L-Methionine + 2 5'-Deoxyadenosine + 2 Oxidized [2Fe-2S] ferredoxin (R12423, EC 2.8.1.8). Catalysed by lipoyl synthase: APA26_12140.
3. From the substrate of step 1: Octanoyl-[acp] => [Glycine cleavage system H]-N6-octanoyl-L-lysine. Octanoyl-[acp] + Glycine cleavage system H <=> [Glycine cleavage system H]-N6-octanoyl-L-lysine + Acyl-carrier protein (R12428, EC 2.3.1.181). Catalysed by lipoyl(octanoyl) transferase: APA26_11150.
4. [Glycine cleavage system H]-N6-octanoyl-L-lysine => Dihydrolipoylprotein. [Glycine cleavage system H]-N6-octanoyl-L-lysine + [Fe-S] cluster scaffold protein carrying a [4Fe-4S]2+ cluster + 2 S-Adenosyl-L-methionine + 2 Reduced [2Fe-2S] ferredoxin + 8 H+ <=> Dihydrolipoylprotein + [Fe-S] cluster scaffold protein + 2 Hydrogen sulfide + 4 Fe2+ + 2 L-Methionine + 2 5'-Deoxyadenosine + 2 Oxidized [2Fe-2S] ferredoxin (R12424, EC 2.8.1.8). Catalysed by lipoyl synthase: APA26_12140.

[Reaction sequence 9]
1. L-Glutamate => gamma-L-Glutamyl-L-cysteine. ATP + L-Glutamate + L-Cysteine <=> ADP + Orthophosphate + gamma-L-Glutamyl-L-cysteine (R00894, EC 6.3.2.2). Catalysed by glutamate---cysteine ligase: APA26_17270.
2. gamma-L-Glutamyl-L-cysteine => Glutathione. ATP + gamma-L-Glutamyl-L-cysteine + Glycine <=> ADP + Orthophosphate + Glutathione (R00497, EC 6.3.2.3). Catalysed by glutathione synthase: APA26_16860.

[Reaction sequence 10 (genes listed for only part of it)]
1. Uroporphyrinogen III => Precorrin 2. 2 S-Adenosyl-L-methionine + Uroporphyrinogen III <=> 2 S-Adenosyl-L-homocysteine + Precorrin 2 (R03194, EC 2.1.1.107). Catalysed by uroporphyrin-III C-methyltransferase / precorrin-2 dehydrogenase / sirohydrochlorin ferrochelatase: APA26_21940.
2. Precorrin 2 => Sirohydrochlorin. Precorrin 2 + NAD+ <=> Sirohydrochlorin + NADH + H+ (R03947, EC 1.3.1.76). Catalysed by uroporphyrin-III C-methyltransferase / precorrin-2 dehydrogenase / sirohydrochlorin ferrochelatase: APA26_21940.
3. Sirohydrochlorin => Cobalt-sirohydrochlorin. Reaction R05807.
4. Cobalt-sirohydrochlorin => Cobalt-factor III. Cobalt-sirohydrochlorin + S-Adenosyl-L-methionine <=> Cobalt-factor III + S-Adenosyl-L-homocysteine (R05808, EC 2.1.1.151). Catalysed by precorrin-2/cobalt-factor-2 C20-methyltransferase: APA26_14540.
5. Cobalt-factor III => Cobalt-precorrin 4. S-Adenosyl-L-methionine + Cobalt-factor III + Reduced acceptor <=> S-Adenosyl-L-homocysteine + Cobalt-precorrin 4 + Acceptor (R11580, EC 2.1.1.272). Catalysed by precorrin-3B C17-methyltransferase / cobalt-factor III methyltransferase: APA26_14530.
6. Cobalt-precorrin 4 => Cobalt-precorrin 5A. Cobalt-precorrin 4 + S-Adenosyl-L-methionine <=> Cobalt-precorrin 5A + S-Adenosyl-L-homocysteine (R05810, EC 2.1.1.271). Catalysed by precorrin-4/cobalt-precorrin-4 C11-methyltransferase: APA26_14490.
7. Cobalt-precorrin 5A => Cobalt-precorrin 5B. Cobalt-precorrin 5A + H2O <=> Cobalt-precorrin 5B + Acetaldehyde (R07772, EC 3.7.1.12). Catalysed by cobalt-precorrin 5A hydrolase: cbiG (APA26_14500).
8. Cobalt-precorrin 5B => Cobalt-precorrin 6. Cobalt-precorrin 5B + S-Adenosyl-L-methionine <=> Cobalt-precorrin 6 + S-Adenosyl-L-homocysteine (R07773, EC 2.1.1.195). Catalysed by cobalt-precorrin-5B (C1)-methyltransferase: cbiD (APA26_14480).
9. Cobalt-precorrin 6 => Cobalt-dihydro-precorrin 6. Cobalt-precorrin 6 + NADH + H+ <=> Cobalt-dihydro-precorrin 6 + NAD+ (R05812, EC 1.3.1.106). Catalysed by precorrin-6A/cobalt-precorrin-6A reductase: APA26_14520.
10. Cobalt-dihydro-precorrin 6 => Cobalt-precorrin 7. Cobalt-dihydro-precorrin 6 + S-Adenosyl-L-methionine <=> Cobalt-precorrin 7 + S-Adenosyl-L-homocysteine + CO2 (R07774, EC 2.1.1.196). Catalysed by precorrin-6B C5,15-methyltransferase / cobalt-precorrin-6B C5,C15-methyltransferase: APA26_14510.
11. Cobalt-precorrin 7 => Cobalt-precorrin 8. Cobalt-precorrin 7 + S-Adenosyl-L-methionine <=> Cobalt-precorrin 8 + S-Adenosyl-L-homocysteine (R07775, EC 2.1.1.289). Catalysed by precorrin-6B C5,15-methyltransferase / cobalt-precorrin-6B C5,C15-methyltransferase: APA26_14510.
12. Cobalt-precorrin 8 <=> Cobyrinate (R05814, EC 5.4.99.60). Catalysed by precorrin-8X/cobalt-precorrin-8 methylmutase: cobH (APA26_14550).
13. Cobyrinate => Cob(II)yrinate a,c diamide. Cobyrinate + 2 L-Glutamine + 2 ATP + 2 H2O <=> Cob(II)yrinate a,c diamide + 2 L-Glutamate + 2 ADP + 2 Orthophosphate (R05815, EC 6.3.5.11). Catalysed by cobyrinic acid a,c-diamide synthase: cbiA (APA26_22510).

[Reaction sequence 11 (genes listed for only part of it)]
1. Uroporphyrinogen III => Precorrin 2. Reaction R03194 (APA26_21940), as in step 1 of reaction sequence 10.
2. Precorrin 2 => Precorrin 3A. S-Adenosyl-L-methionine + Precorrin 2 <=> S-Adenosyl-L-homocysteine + Precorrin 3A + H+ (R03948, EC 2.1.1.130). Catalysed by precorrin-2/cobalt-factor-2 C20-methyltransferase: APA26_14540.
3. Precorrin 3A => Precorrin 3B. Precorrin 3A + Oxygen + NADH + H+ <=> Precorrin 3B + NAD+ + H2O (R05217, EC 1.14.13.83). Catalysed by precorrin-3B synthase: cobG (APA26_14560).
4. Precorrin 3B => Precorrin 4. S-Adenosyl-L-methionine + Precorrin 3B <=> S-Adenosyl-L-homocysteine + Precorrin 4 (R05180, EC 2.1.1.131). Catalysed by precorrin-3B C17-methyltransferase / cobalt-factor III methyltransferase: APA26_14530.
5. Precorrin 4 => Precorrin 5. S-Adenosyl-L-methionine + Precorrin 4 <=> S-Adenosyl-L-homocysteine + Precorrin 5 (R05181, EC 2.1.1.133). Catalysed by precorrin-4/cobalt-precorrin-4 C11-methyltransferase: APA26_14490.
6. Precorrin 5 => Precorrin 6X. Reaction R05219.
7. Precorrin 6X => Precorrin 6Y. Precorrin 6Y + NADP+ <=> Precorrin 6X + NADPH + H+ (R05150, EC 1.3.1.54). Catalysed by precorrin-6A/cobalt-precorrin-6A reductase: APA26_14520.
8. Precorrin 6Y => Precorrin 8X. 2 S-Adenosyl-L-methionine + Precorrin 6Y <=> 2 S-Adenosyl-L-homocysteine + Precorrin 8X + CO2 (R05149, EC 2.1.1.132). Catalysed by precorrin-6B C5,15-methyltransferase / cobalt-precorrin-6B C5,C15-methyltransferase: APA26_14510.
9. Precorrin 8X <=> Hydrogenobyrinate (R05177, EC 5.4.99.61). Catalysed by precorrin-8X/cobalt-precorrin-8 methylmutase: cobH.
10. Hydrogenobyrinate => Hydrogenobyrinate a,c diamide. Hydrogenobyrinate + 2 L-Glutamine + 2 ATP + 2 H2O <=> Hydrogenobyrinate a,c diamide + 2 Orthophosphate + 2 L-Glutamate + 2 ADP (R05224, EC 6.3.5.9). Catalysed by cobyrinic acid a,c-diamide synthase: cbiA.
11. Hydrogenobyrinate a,c diamide => Cob(II)yrinate a,c diamide. Hydrogenobyrinate a,c diamide + Cobalt ion + ATP + H2O <=> Cob(II)yrinate a,c diamide + Orthophosphate + ADP + H+ (R05227, EC 6.6.1.2). Catalysed by cobaltochelatase CobN: cobN (APA26_22520); cobaltochelatase CobS: cobS (APA26_11110); cobaltochelatase CobT: cobT (APA26_11100).

[Reaction sequence 12 (genes listed for only part of it)]
1. GTP => 2,5-Diamino-6-(5-phospho-D-ribosylamino)pyrimidin-4(3H)-one. GTP + 4 H2O <=> Formate + 2,5-Diamino-6-(5-phospho-D-ribosylamino)pyrimidin-4(3H)-one + 2 Orthophosphate (R00425, EC 3.5.4.25). Catalysed by 3,4-dihydroxy 2-butanone 4-phosphate synthase / GTP cyclohydrolase II: APA26_18560.
2. 2,5-Diamino-6-(5-phospho-D-ribosylamino)pyrimidin-4(3H)-one => 5-Amino-6-(5'-phosphoribosylamino)uracil. 2,5-Diamino-6-(5-phospho-D-ribosylamino)pyrimidin-4(3H)-one + H2O <=> 5-Amino-6-(5'-phosphoribosylamino)uracil + Ammonia (R03459, EC 3.5.4.26). Catalysed by diaminohydroxyphosphoribosylaminopyrimidine deaminase / 5-amino-6-(5-phosphoribosylamino)uracil reductase: ribD (APA26_18580).
3. 5-Amino-6-(5'-phosphoribosylamino)uracil => 5-Amino-6-(5'-phospho-D-ribitylamino)uracil. 5-Amino-6-(5'-phospho-D-ribitylamino)uracil + NADP+ <=> 5-Amino-6-(5'-phosphoribosylamino)uracil + NADPH + H+ (R03458, EC 1.1.1.193). Catalysed by diaminohydroxyphosphoribosylaminopyrimidine deaminase / 5-amino-6-(5-phosphoribosylamino)uracil reductase: ribD.
4. 5-Amino-6-(5'-phospho-D-ribitylamino)uracil => 5-Amino-6-(1-D-ribitylamino)uracil. Reaction R07280.
5. New starting compound: D-Ribulose 5-phosphate => L-3,4-Dihydroxybutan-2-one 4-phosphate. D-Ribulose 5-phosphate <=> L-3,4-Dihydroxybutan-2-one 4-phosphate + Formate (R07281, EC 4.1.99.12). Catalysed by 3,4-dihydroxy 2-butanone 4-phosphate synthase / GTP cyclohydrolase II: APA26_18560.
6. 5-Amino-6-(1-D-ribitylamino)uracil + L-3,4-Dihydroxybutan-2-one 4-phosphate => 6,7-Dimethyl-8-(D-ribityl)lumazine. 5-Amino-6-(1-D-ribitylamino)uracil + L-3,4-Dihydroxybutan-2-one 4-phosphate <=> 6,7-Dimethyl-8-(D-ribityl)lumazine + 2 H2O + Orthophosphate (R04457, EC 2.5.1.78). Catalysed by 6,7-dimethyl-8-ribityllumazine synthase: APA26_18550.
7. 6,7-Dimethyl-8-(D-ribityl)lumazine => Riboflavin. 2 6,7-Dimethyl-8-(D-ribityl)lumazine <=> Riboflavin + 5-Amino-6-(1-D-ribitylamino)uracil (R00066, EC 2.5.1.9). Catalysed by riboflavin synthase: APA26_18570.
8. Riboflavin => FMN. ATP + Riboflavin <=> ADP + FMN (R00549, EC 2.7.1.26). Catalysed by riboflavin kinase / FMN adenylyltransferase: ribF (APA26_07370).

Name of this pathway: Biosynthesis of cofactors - Acetobacter pasteurianus IFO 3283-26
KEGG pathway apx01240
Class: Pathway map
